Pathway: Metabolic pathways - Rhodothermus marinus SG0.5JP17-172 (part 1 of 7)
KEGG pathway rmg01100
Organism: Rhodothermus marinus SG0.5JP17-172 (Prokaryotes > Bacteria > Rhodothermota > Rhodothermus)
Derived from the reference map by orthology, which does not show that the pathway is active here.
Class: Pathway map

## beta-Oxidation (module M00087, complete in this genome)
(1) Palmitoyl-CoA <=> trans-Hexadec-2-enoyl-CoA. Palmitoyl-CoA + FAD <=> trans-Hexadec-2-enoyl-CoA + FADH2 (R01279, EC 1.3.8.7, 1.3.99.-). Catalysed by acyl-CoA dehydrogenase: Rhom172_0667; acyl-CoA dehydrogenase: Rhom172_1079.
(2) trans-Hexadec-2-enoyl-CoA <=> (S)-3-Hydroxyhexadecanoyl-CoA. (S)-3-Hydroxyhexadecanoyl-CoA <=> trans-Hexadec-2-enoyl-CoA + H2O (R04738, EC 4.2.1.17). Catalysed by 3-hydroxyacyl-CoA dehydrogenase / enoyl-CoA hydratase / 3-hydroxybutyryl-CoA epimerase: Rhom172_1527.
(3) (S)-3-Hydroxyhexadecanoyl-CoA <=> 3-Oxopalmitoyl-CoA. (S)-3-Hydroxyhexadecanoyl-CoA + NAD+ <=> 3-Oxopalmitoyl-CoA + NADH + H+ (R04737, EC 1.1.1.35). Catalysed by 3-hydroxyacyl-CoA dehydrogenase / enoyl-CoA hydratase / 3-hydroxybutyryl-CoA epimerase: Rhom172_1527; 3-hydroxyacyl-CoA dehydrogenase: Rhom172_1077.
(4) 3-Oxopalmitoyl-CoA <=> Tetradecanoyl-CoA + Acetyl-CoA. Tetradecanoyl-CoA + Acetyl-CoA <=> CoA + 3-Oxopalmitoyl-CoA (R03991, EC 2.3.1.16). Catalysed by acetyl-CoA acyltransferase: Rhom172_1078.
(5) Tetradecanoyl-CoA <=> trans-Tetradec-2-enoyl-CoA. Tetradecanoyl-CoA + FAD <=> trans-Tetradec-2-enoyl-CoA + FADH2 (R03990, EC 1.3.8.7, 1.3.99.-). Catalysed by acyl-CoA dehydrogenase: Rhom172_0667; acyl-CoA dehydrogenase: Rhom172_1079.
(6) trans-Tetradec-2-enoyl-CoA <=> (S)-3-Hydroxytetradecanoyl-CoA. (S)-3-Hydroxytetradecanoyl-CoA <=> trans-Tetradec-2-enoyl-CoA + H2O (R04740, EC 4.2.1.17). Catalysed by 3-hydroxyacyl-CoA dehydrogenase / enoyl-CoA hydratase / 3-hydroxybutyryl-CoA epimerase: Rhom172_1527.
(7) (S)-3-Hydroxytetradecanoyl-CoA <=> 3-Oxotetradecanoyl-CoA. (S)-3-Hydroxytetradecanoyl-CoA + NAD+ <=> 3-Oxotetradecanoyl-CoA + NADH (R04739, EC 1.1.1.35). Catalysed by 3-hydroxyacyl-CoA dehydrogenase / enoyl-CoA hydratase / 3-hydroxybutyryl-CoA epimerase: Rhom172_1527; 3-hydroxyacyl-CoA dehydrogenase: Rhom172_1077.
(8) 3-Oxotetradecanoyl-CoA <=> Lauroyl-CoA + Acetyl-CoA. Lauroyl-CoA + Acetyl-CoA <=> CoA + 3-Oxotetradecanoyl-CoA (R03858, EC 2.3.1.16). Catalysed by acetyl-CoA acyltransferase: Rhom172_1078.
(9) Lauroyl-CoA <=> 2-trans-Dodecenoyl-CoA. Lauroyl-CoA + FAD <=> 2-trans-Dodecenoyl-CoA + FADH2 (R03857, EC 1.3.8.7, 1.3.99.-). Catalysed by acyl-CoA dehydrogenase: Rhom172_0667; acyl-CoA dehydrogenase: Rhom172_1079.
(10) 2-trans-Dodecenoyl-CoA <=> (S)-3-Hydroxydodecanoyl-CoA. (S)-3-Hydroxydodecanoyl-CoA <=> 2-trans-Dodecenoyl-CoA + H2O (R04170, EC 4.2.1.17). Catalysed by 3-hydroxyacyl-CoA dehydrogenase / enoyl-CoA hydratase / 3-hydroxybutyryl-CoA epimerase: Rhom172_1527.
(11) (S)-3-Hydroxydodecanoyl-CoA <=> 3-Oxododecanoyl-CoA. (S)-3-Hydroxydodecanoyl-CoA + NAD+ <=> 3-Oxododecanoyl-CoA + NADH + H+ (R04741, EC 1.1.1.35). Catalysed by 3-hydroxyacyl-CoA dehydrogenase / enoyl-CoA hydratase / 3-hydroxybutyryl-CoA epimerase: Rhom172_1527; 3-hydroxyacyl-CoA dehydrogenase: Rhom172_1077.
(12) 3-Oxododecanoyl-CoA <=> Decanoyl-CoA + Acetyl-CoA. Decanoyl-CoA + Acetyl-CoA <=> CoA + 3-Oxododecanoyl-CoA (R04742, EC 2.3.1.16). Catalysed by acetyl-CoA acyltransferase: Rhom172_1078.
(13) Decanoyl-CoA <=> trans-Dec-2-enoyl-CoA. Decanoyl-CoA + FAD <=> trans-Dec-2-enoyl-CoA + FADH2 (R04754, EC 1.3.8.7, 1.3.99.-). Catalysed by acyl-CoA dehydrogenase: Rhom172_0667; acyl-CoA dehydrogenase: Rhom172_1079.
(14) trans-Dec-2-enoyl-CoA <=> (S)-Hydroxydecanoyl-CoA. (S)-Hydroxydecanoyl-CoA <=> trans-Dec-2-enoyl-CoA + H2O (R04744, EC 4.2.1.17). Catalysed by 3-hydroxyacyl-CoA dehydrogenase / enoyl-CoA hydratase / 3-hydroxybutyryl-CoA epimerase: Rhom172_1527.
(15) (S)-Hydroxydecanoyl-CoA <=> 3-Oxodecanoyl-CoA. (S)-Hydroxydecanoyl-CoA + NAD+ <=> 3-Oxodecanoyl-CoA + NADH + H+ (R04743, EC 1.1.1.35). Catalysed by 3-hydroxyacyl-CoA dehydrogenase: Rhom172_1077.
(16) 3-Oxodecanoyl-CoA <=> Octanoyl-CoA + Acetyl-CoA. Octanoyl-CoA + Acetyl-CoA <=> CoA + 3-Oxodecanoyl-CoA (R03778, EC 2.3.1.16). Catalysed by acetyl-CoA acyltransferase: Rhom172_1078.
(17) Octanoyl-CoA <=> trans-Oct-2-enoyl-CoA. Octanoyl-CoA + FAD <=> trans-Oct-2-enoyl-CoA + FADH2 (R03777, EC 1.3.8.7, 1.3.99.-). Catalysed by acyl-CoA dehydrogenase: Rhom172_0667; acyl-CoA dehydrogenase: Rhom172_1079.
(18) trans-Oct-2-enoyl-CoA <=> (S)-3-Hydroxyoctanoyl-CoA. (S)-3-Hydroxyoctanoyl-CoA <=> trans-Oct-2-enoyl-CoA + H2O (R04746, EC 4.2.1.17). Catalysed by 3-hydroxyacyl-CoA dehydrogenase / enoyl-CoA hydratase / 3-hydroxybutyryl-CoA epimerase: Rhom172_1527.
(19) (S)-3-Hydroxyoctanoyl-CoA <=> 3-Oxooctanoyl-CoA. (S)-3-Hydroxyoctanoyl-CoA + NAD+ <=> 3-Oxooctanoyl-CoA + NADH + H+ (R04745, EC 1.1.1.35). Catalysed by 3-hydroxyacyl-CoA dehydrogenase / enoyl-CoA hydratase / 3-hydroxybutyryl-CoA epimerase: Rhom172_1527; 3-hydroxyacyl-CoA dehydrogenase: Rhom172_1077.
(20) 3-Oxooctanoyl-CoA <=> Hexanoyl-CoA + Acetyl-CoA. Hexanoyl-CoA + Acetyl-CoA <=> CoA + 3-Oxooctanoyl-CoA (R04747, EC 2.3.1.16). Catalysed by acetyl-CoA acyltransferase: Rhom172_1078.
(21) Hexanoyl-CoA <=> trans-Hex-2-enoyl-CoA. Hexanoyl-CoA + FAD <=> trans-Hex-2-enoyl-CoA + FADH2 (R04751, EC 1.3.8.7, 1.3.99.-). Catalysed by acyl-CoA dehydrogenase: Rhom172_0667; acyl-CoA dehydrogenase: Rhom172_1079.
(22) trans-Hex-2-enoyl-CoA <=> (S)-Hydroxyhexanoyl-CoA. (S)-Hydroxyhexanoyl-CoA <=> trans-Hex-2-enoyl-CoA + H2O (R04749, EC 4.2.1.17). Catalysed by 3-hydroxyacyl-CoA dehydrogenase / enoyl-CoA hydratase / 3-hydroxybutyryl-CoA epimerase: Rhom172_1527.
(23) (S)-Hydroxyhexanoyl-CoA <=> 3-Oxohexanoyl-CoA. (S)-Hydroxyhexanoyl-CoA + NAD+ <=> 3-Oxohexanoyl-CoA + NADH + H+ (R04748, EC 1.1.1.35). Catalysed by 3-hydroxyacyl-CoA dehydrogenase / enoyl-CoA hydratase / 3-hydroxybutyryl-CoA epimerase: Rhom172_1527; 3-hydroxyacyl-CoA dehydrogenase: Rhom172_1077.
(24) 3-Oxohexanoyl-CoA <=> Butanoyl-CoA + Acetyl-CoA. Acetyl-CoA + Butanoyl-CoA <=> CoA + 3-Oxohexanoyl-CoA (R01177, EC 2.3.1.16, 2.3.1.9). Catalysed by acetyl-CoA C-acetyltransferase: Rhom172_1528, Rhom172_1594; acetyl-CoA acyltransferase: Rhom172_1078.
(25) Butanoyl-CoA <=> Crotonoyl-CoA. Butanoyl-CoA + FAD <=> FADH2 + Crotonoyl-CoA (R01175, EC 1.3.8.7, 1.3.99.-). Catalysed by acyl-CoA dehydrogenase: Rhom172_0667; acyl-CoA dehydrogenase: Rhom172_1079.
(26) Crotonoyl-CoA <=> (S)-3-Hydroxybutanoyl-CoA. (S)-3-Hydroxybutanoyl-CoA <=> Crotonoyl-CoA + H2O (R03026, EC 4.2.1.150, 4.2.1.17). Catalysed by short-chain-enoyl-CoA hydratase: Rhom172_0092, Rhom172_1242; 3-hydroxyacyl-CoA dehydrogenase / enoyl-CoA hydratase / 3-hydroxybutyryl-CoA epimerase: Rhom172_1527.
(27) (S)-3-Hydroxybutanoyl-CoA <=> Acetoacetyl-CoA. (S)-3-Hydroxybutanoyl-CoA + NAD+ <=> Acetoacetyl-CoA + NADH + H+ (R01975, EC 1.1.1.35). Catalysed by 3-hydroxyacyl-CoA dehydrogenase / enoyl-CoA hydratase / 3-hydroxybutyryl-CoA epimerase: Rhom172_1527; 3-hydroxyacyl-CoA dehydrogenase: Rhom172_1077.
(28) Acetoacetyl-CoA <=> Acetyl-CoA. 2 Acetyl-CoA <=> CoA + Acetoacetyl-CoA (R00238, EC 2.3.1.16, 2.3.1.9). Catalysed by acetyl-CoA C-acetyltransferase: Rhom172_1528, Rhom172_1594; acetyl-CoA acyltransferase: Rhom172_1078.

## Tetrahydrofolate biosynthesis, GTP => THF (module M00126, complete in this genome)
(1) GTP <=> Formamidopyrimidine nucleoside triphosphate. GTP + H2O <=> Formamidopyrimidine nucleoside triphosphate (R00428, EC 3.5.4.16). Catalysed by GTP cyclohydrolase IA: Rhom172_0175.
(2) Formamidopyrimidine nucleoside triphosphate <=> 2,5-Diaminopyrimidine nucleoside triphosphate. Formamidopyrimidine nucleoside triphosphate + H2O <=> 2,5-Diaminopyrimidine nucleoside triphosphate + Formate (R05046, EC 3.5.4.16). Catalysed by GTP cyclohydrolase IA: Rhom172_0175.
(3) 2,5-Diaminopyrimidine nucleoside triphosphate <=> 2,5-Diamino-6-(5'-triphosphoryl-3',4'-trihydroxy-2'-oxopentyl)-amino-4-oxopyrimidine (R05048, EC 3.5.4.16). Catalysed by GTP cyclohydrolase IA: Rhom172_0175.
(4) 2,5-Diamino-6-(5'-triphosphoryl-3',4'-trihydroxy-2'-oxopentyl)-amino-4-oxopyrimidine <=> 7,8-Dihydroneopterin 3'-triphosphate. 7,8-Dihydroneopterin 3'-triphosphate + H2O <=> 2,5-Diamino-6-(5'-triphosphoryl-3',4'-trihydroxy-2'-oxopentyl)-amino-4-oxopyrimidine (R04639, EC 3.5.4.16). Catalysed by GTP cyclohydrolase IA: Rhom172_0175.
(5) 7,8-Dihydroneopterin 3'-triphosphate <=> Dihydroneopterin phosphate. 7,8-Dihydroneopterin 3'-triphosphate + H2O <=> Dihydroneopterin phosphate + Diphosphate (R04638, EC 3.6.1.67). Catalysed by dihydroneopterin triphosphate diphosphatase: Rhom172_0411.
(6) Dihydroneopterin phosphate <=> 7,8-Dihydroneopterin. Reaction R04621. No gene is listed for this step.
- Alternative to steps 5-6: 7,8-Dihydroneopterin 3'-triphosphate <=> 7,8-Dihydroneopterin. 7,8-Dihydroneopterin 3'-triphosphate + 3 H2O <=> 7,8-Dihydroneopterin + 3 Orthophosphate (R04620, EC 3.1.3.1). Catalysed by alkaline phosphatase: Rhom172_0522, Rhom172_1284; alkaline phosphatase D: Rhom172_1455.
(7) 7,8-Dihydroneopterin <=> 6-(Hydroxymethyl)-7,8-dihydropterin. 7,8-Dihydroneopterin <=> Glycolaldehyde + 6-(Hydroxymethyl)-7,8-dihydropterin (R03504, EC 4.1.2.25). Catalysed by 7,8-dihydroneopterin aldolase/epimerase/oxygenase: Rhom172_1571.
(8) 6-(Hydroxymethyl)-7,8-dihydropterin <=> 6-Hydroxymethyl-7,8-dihydropterin diphosphate. ATP + 6-(Hydroxymethyl)-7,8-dihydropterin <=> AMP + 6-Hydroxymethyl-7,8-dihydropterin diphosphate (R03503, EC 2.7.6.3). Catalysed by 2-amino-4-hydroxy-6-hydroxymethyldihydropteridine diphosphokinase: Rhom172_0858.
(9) From the product of step 7: 6-(Hydroxymethyl)-7,8-dihydropterin <=> Dihydropteroate. 6-(Hydroxymethyl)-7,8-dihydropterin + 4-Aminobenzoate <=> Dihydropteroate + H2O (R03066, EC 2.5.1.15). Catalysed by dihydropteroate synthase: Rhom172_0141.
(10) From the product of step 8: 6-Hydroxymethyl-7,8-dihydropterin diphosphate <=> Dihydropteroate. 6-Hydroxymethyl-7,8-dihydropterin diphosphate + 4-Aminobenzoate <=> Diphosphate + Dihydropteroate (R03067, EC 2.5.1.15). Catalysed by dihydropteroate synthase: Rhom172_0141.
(11) Dihydropteroate <=> Dihydrofolate. ATP + Dihydropteroate + L-Glutamate <=> ADP + Orthophosphate + Dihydrofolate (R02237, EC 6.3.2.12, 6.3.2.17). Catalysed by dihydrofolate synthase / folylpolyglutamate synthase: Rhom172_2308.
(12) Dihydrofolate <=> Tetrahydrofolate. Tetrahydrofolate + NAD+ <=> Dihydrofolate + NADH + H+ (R00936, EC 1.5.1.3). Catalysed by dihydrofolate reductase: Rhom172_0333. Alternatively: Tetrahydrofolate + NADP+ <=> Dihydrofolate + NADPH + H+ (R00939, EC 1.5.1.3). Catalysed by dihydrofolate reductase: Rhom172_0333.

## Citrate cycle (TCA cycle, Krebs cycle) (module M00009, complete in this genome)
(1) Acetyl-CoA + Oxaloacetate <=> Citrate. Citrate + CoA <=> Acetyl-CoA + H2O + Oxaloacetate (R00351, EC 2.3.3.1, 2.3.3.5). Catalysed by citrate synthase: Rhom172_0651; 2-methylcitrate synthase: Rhom172_0098.
(2) Citrate <=> Isocitrate. Citrate <=> cis-Aconitate + H2O (R01325, EC 4.2.1.3). Catalysed by aconitate hydratase A / 2-methylisocitrate dehydratase: Rhom172_0782. Then: Isocitrate <=> cis-Aconitate + H2O (R01900, EC 4.2.1.3). Catalysed by aconitate hydratase A / 2-methylisocitrate dehydratase: Rhom172_0782. Alternatively: Citrate <=> Isocitrate (R01324, EC 4.2.1.3). Catalysed by aconitate hydratase A / 2-methylisocitrate dehydratase: Rhom172_0782.
(3) Isocitrate <=> 2-Oxoglutarate. Isocitrate + NADP+ <=> Oxalosuccinate + NADPH + H+ (R01899, EC 1.1.1.42). Catalysed by isocitrate dehydrogenase: Rhom172_0684, Rhom172_1456. Then: Oxalosuccinate <=> 2-Oxoglutarate + CO2 (R00268, EC 1.1.1.42). Catalysed by isocitrate dehydrogenase: Rhom172_0684, Rhom172_1456. Alternatively: Isocitrate + NADP+ <=> 2-Oxoglutarate + CO2 + NADPH + H+ (R00267, EC 1.1.1.42). Catalysed by isocitrate dehydrogenase: Rhom172_0684, Rhom172_1456.
(4) 2-Oxoglutarate + Enzyme N6-(lipoyl)lysine => [Dihydrolipoyllysine-residue succinyltransferase] S-succinyldihydrolipoyllysine. 2-Oxoglutarate + Thiamin diphosphate <=> 3-Carboxy-1-hydroxypropyl-ThPP + CO2 (R00621, EC 1.2.4.2). Catalysed by multifunctional 2-oxoglutarate metabolism enzyme: Rhom172_2369. Then: 3-Carboxy-1-hydroxypropyl-ThPP + Enzyme N6-(lipoyl)lysine <=> [Dihydrolipoyllysine-residue succinyltransferase] S-succinyldihydrolipoyllysine + Thiamin diphosphate (R03316, EC 1.2.4.2). Catalysed by multifunctional 2-oxoglutarate metabolism enzyme: Rhom172_2369. Alternatively: 2-Oxoglutarate + Enzyme N6-(lipoyl)lysine <=> [Dihydrolipoyllysine-residue succinyltransferase] S-succinyldihydrolipoyllysine + CO2 (R01700, EC 1.2.4.2). Catalysed by multifunctional 2-oxoglutarate metabolism enzyme: Rhom172_2369.
(5) [Dihydrolipoyllysine-residue succinyltransferase] S-succinyldihydrolipoyllysine => Succinyl-CoA + Enzyme N6-(dihydrolipoyl)lysine. Succinyl-CoA + Enzyme N6-(dihydrolipoyl)lysine <=> CoA + [Dihydrolipoyllysine-residue succinyltransferase] S-succinyldihydrolipoyllysine (R02570, EC 2.3.1.61). Catalysed by multifunctional 2-oxoglutarate metabolism enzyme: Rhom172_2369.
(6) Enzyme N6-(dihydrolipoyl)lysine <=> Enzyme N6-(lipoyl)lysine. Enzyme N6-(dihydrolipoyl)lysine + NAD+ <=> Enzyme N6-(lipoyl)lysine + NADH + H+ (R07618, EC 1.8.1.4). Catalysed by dihydrolipoyl dehydrogenase: Rhom172_0892.
- Alternative to steps 4-5: 2-Oxoglutarate <=> Succinyl-CoA. 2 Reduced ferredoxin + Succinyl-CoA + CO2 + 2 H+ <=> 2 Oxidized ferredoxin + 2-Oxoglutarate + CoA (R01197, EC 1.2.7.11, 1.2.7.3). Catalysed by 2-oxoglutarate/2-oxoacid ferredoxin oxidoreductase subunit alpha: Rhom172_0327; 2-oxoglutarate/2-oxoacid ferredoxin oxidoreductase subunit beta: Rhom172_0326.
(7) Succinyl-CoA <=> Succinate. ATP + Succinate + CoA <=> ADP + Orthophosphate + Succinyl-CoA (R00405, EC 6.2.1.5). Catalysed by succinyl-CoA synthetase alpha subunit: Rhom172_2508; succinyl-CoA synthetase beta subunit: Rhom172_1092.
(8) Succinate <=> Fumarate. Quinone + Succinate <=> Hydroquinone + Fumarate (R02164, EC 1.3.5.1). Catalysed by succinate dehydrogenase flavoprotein subunit: Rhom172_0193; succinate dehydrogenase iron-sulfur subunit: Rhom172_0194; succinate dehydrogenase cytochrome b subunit: Rhom172_0191; succinate dehydrogenase membrane anchor subunit: Rhom172_0192.
(9) Fumarate <=> (S)-Malate. (S)-Malate <=> Fumarate + H2O (R01082, EC 4.2.1.2). Catalysed by fumarate hydratase, class II: Rhom172_2133.
(10) (S)-Malate <=> Oxaloacetate. (S)-Malate + NAD+ <=> Oxaloacetate + NADH + H+ (R00342, EC 1.1.1.37). Catalysed by malate dehydrogenase: Rhom172_1954.

## Pentose phosphate pathway (Pentose phosphate cycle) (module M00004, complete in this genome)
(1) beta-D-Glucose 6-phosphate <=> D-Glucono-1,5-lactone 6-phosphate. beta-D-Glucose 6-phosphate + NADP+ <=> D-Glucono-1,5-lactone 6-phosphate + NADPH + H+ (R02736, EC 1.1.1.363, 1.1.1.49). Catalysed by glucose-6-phosphate 1-dehydrogenase: Rhom172_2297. Alternatively: beta-D-Glucose 6-phosphate + NAD+ <=> D-Glucono-1,5-lactone 6-phosphate + NADH + H+ (R10907, EC 1.1.1.363). Catalysed by glucose-6-phosphate 1-dehydrogenase: Rhom172_2297.
(2) D-Glucono-1,5-lactone 6-phosphate <=> 6-Phospho-D-gluconate. D-Glucono-1,5-lactone 6-phosphate + H2O <=> 6-Phospho-D-gluconate (R02035, EC 3.1.1.31). Catalysed by 6-phosphogluconolactonase: Rhom172_2298.
(3) 6-Phospho-D-gluconate <=> D-Ribulose 5-phosphate. 6-Phospho-D-gluconate + NADP+ <=> D-Ribulose 5-phosphate + CO2 + NADPH + H+ (R01528, EC 1.1.1.44). Catalysed by 6-phosphogluconate dehydrogenase: Rhom172_2299. Alternatively: 6-Phospho-D-gluconate + NAD+ <=> D-Ribulose 5-phosphate + CO2 + NADH + H+ (R10221, EC 1.1.1.343). Catalysed by 6-phosphogluconate dehydrogenase: Rhom172_2299.
(4) D-Ribulose 5-phosphate <=> D-Xylulose 5-phosphate (R01529, EC 5.1.3.1). Catalysed by ribulose-phosphate 3-epimerase: Rhom172_0815.
(5) From the product of step 3: D-Ribulose 5-phosphate <=> D-Ribose 5-phosphate. D-Ribose 5-phosphate <=> D-Ribulose 5-phosphate (R01056, EC 5.3.1.6). Catalysed by ribose 5-phosphate isomerase A: Rhom172_0455.
(6) D-Ribose 5-phosphate + D-Xylulose 5-phosphate <=> Sedoheptulose 7-phosphate + D-Glyceraldehyde 3-phosphate. Sedoheptulose 7-phosphate + D-Glyceraldehyde 3-phosphate <=> D-Ribose 5-phosphate + D-Xylulose 5-phosphate (R01641, EC 2.2.1.1). Catalysed by transketolase: Rhom172_0469.
(7) Sedoheptulose 7-phosphate + D-Glyceraldehyde 3-phosphate <=> D-Erythrose 4-phosphate + D-Fructose 6-phosphate (R08575, EC 2.2.1.2). Catalysed by transaldolase: Rhom172_0470.
(8) D-Erythrose 4-phosphate + D-Xylulose 5-phosphate <=> D-Fructose 6-phosphate + D-Glyceraldehyde 3-phosphate. D-Fructose 6-phosphate + D-Glyceraldehyde 3-phosphate <=> D-Erythrose 4-phosphate + D-Xylulose 5-phosphate (R01067, EC 2.2.1.1). Catalysed by transketolase: Rhom172_0469.
(9) D-Fructose 6-phosphate <=> alpha-D-Glucose 6-phosphate. alpha-D-Glucose 6-phosphate <=> D-Fructose 6-phosphate (R13199, EC 5.3.1.9). Catalysed by glucose-6-phosphate isomerase: Rhom172_0033; glucose/mannose-6-phosphate isomerase: Rhom172_1281.
(10) alpha-D-Glucose 6-phosphate <=> beta-D-Glucose 6-phosphate (R02739, EC 5.3.1.9). Catalysed by glucose-6-phosphate isomerase: Rhom172_0033; glucose/mannose-6-phosphate isomerase: Rhom172_1281.

## Valine/isoleucine biosynthesis, pyruvate => valine / 2-oxobutanoate => isoleucine (module M00019, complete in this genome)
(1) Pyruvate <=> (S)-2-Acetolactate. (S)-2-Acetolactate + CO2 <=> 2 Pyruvate (R00226, EC 2.2.1.6). Catalysed by acetolactate synthase I/II/III large subunit: Rhom172_1502, Rhom172_2145; acetolactate synthase I/III small subunit: Rhom172_2144.
(2) (S)-2-Acetolactate <=> 3-Hydroxy-3-methyl-2-oxobutanoic acid (R05071, EC 1.1.1.86). Catalysed by ketol-acid reductoisomerase: Rhom172_2143.
(3) 3-Hydroxy-3-methyl-2-oxobutanoic acid => (R)-2,3-Dihydroxy-3-methylbutanoate. (R)-2,3-Dihydroxy-3-methylbutanoate + NADP+ <=> 3-Hydroxy-3-methyl-2-oxobutanoic acid + NADPH + H+ (R04440, EC 1.1.1.86). Catalysed by ketol-acid reductoisomerase: Rhom172_2143.
- Alternative to steps 2-3: (S)-2-Acetolactate => (R)-2,3-Dihydroxy-3-methylbutanoate. (R)-2,3-Dihydroxy-3-methylbutanoate + NADP+ <=> (S)-2-Acetolactate + NADPH + H+ (R04439, EC 1.1.1.86). Catalysed by ketol-acid reductoisomerase: Rhom172_2143.
(4) (R)-2,3-Dihydroxy-3-methylbutanoate <=> 3-Methyl-2-oxobutanoic acid. (R)-2,3-Dihydroxy-3-methylbutanoate <=> 3-Methyl-2-oxobutanoic acid + H2O (R04441, EC 4.2.1.9). Catalysed by dihydroxy-acid dehydratase: Rhom172_0306.
(5) 3-Methyl-2-oxobutanoic acid <=> L-Valine. L-Valine + 2-Oxoglutarate <=> 3-Methyl-2-oxobutanoic acid + L-Glutamate (R01214, EC 2.6.1.42). Catalysed by branched-chain amino acid aminotransferase: Rhom172_2694.
(6) New starting compound: 2-Oxobutanoate <=> (S)-2-Aceto-2-hydroxybutanoate. Pyruvate + 2-Oxobutanoate <=> (S)-2-Aceto-2-hydroxybutanoate + CO2 (R08648, EC 2.2.1.6). Catalysed by acetolactate synthase I/II/III large subunit: Rhom172_1502, Rhom172_2145; acetolactate synthase I/III small subunit: Rhom172_2144.
(7) (S)-2-Aceto-2-hydroxybutanoate <=> (R)-3-Hydroxy-3-methyl-2-oxopentanoate (R05069, EC 1.1.1.86). Catalysed by ketol-acid reductoisomerase: Rhom172_2143.
(8) (R)-3-Hydroxy-3-methyl-2-oxopentanoate => (R)-2,3-Dihydroxy-3-methylpentanoate. (R)-2,3-Dihydroxy-3-methylpentanoate + NADP+ <=> (R)-3-Hydroxy-3-methyl-2-oxopentanoate + NADPH + H+ (R05068, EC 1.1.1.86). Catalysed by ketol-acid reductoisomerase: Rhom172_2143.
(9) (R)-2,3-Dihydroxy-3-methylpentanoate <=> (S)-3-Methyl-2-oxopentanoic acid. (R)-2,3-Dihydroxy-3-methylpentanoate <=> (S)-3-Methyl-2-oxopentanoic acid + H2O (R05070, EC 4.2.1.9). Catalysed by dihydroxy-acid dehydratase: Rhom172_0306.
(10) (S)-3-Methyl-2-oxopentanoic acid <=> L-Isoleucine. L-Isoleucine + 2-Oxoglutarate <=> (S)-3-Methyl-2-oxopentanoic acid + L-Glutamate (R02199, EC 2.6.1.42). Catalysed by branched-chain amino acid aminotransferase: Rhom172_2694.

## De novo purine biosynthesis, PRPP + glutamine => IMP (module M00048, complete in this genome)
(1) 5-Phospho-alpha-D-ribose 1-diphosphate + L-Glutamine <=> 5-Phosphoribosylamine. 5-Phosphoribosylamine + Diphosphate + L-Glutamate <=> L-Glutamine + 5-Phospho-alpha-D-ribose 1-diphosphate + H2O (R01072, EC 2.4.2.14). Catalysed by amidophosphoribosyltransferase: Rhom172_0763.
(2) 5-Phosphoribosylamine <=> 5'-Phosphoribosylglycinamide. ATP + 5-Phosphoribosylamine + Glycine <=> ADP + Orthophosphate + 5'-Phosphoribosylglycinamide (R04144, EC 6.3.4.13). Catalysed by phosphoribosylamine---glycine ligase: Rhom172_1253.
(3) 5'-Phosphoribosylglycinamide <=> 5'-Phosphoribosyl-N-formylglycinamide. 10-Formyltetrahydrofolate + 5'-Phosphoribosylglycinamide <=> Tetrahydrofolate + 5'-Phosphoribosyl-N-formylglycinamide (R04325, EC 2.1.2.2). Catalysed by phosphoribosylglycinamide formyltransferase 1: Rhom172_0993.
(4) 5'-Phosphoribosyl-N-formylglycinamide <=> 2-(Formamido)-N1-(5'-phosphoribosyl)acetamidine. ATP + 5'-Phosphoribosyl-N-formylglycinamide + L-Glutamine + H2O <=> ADP + Orthophosphate + 2-(Formamido)-N1-(5'-phosphoribosyl)acetamidine + L-Glutamate (R04463, EC 6.3.5.3). Catalysed by phosphoribosylformylglycinamidine synthase subunit PurS: Rhom172_0870; phosphoribosylformylglycinamidine synthase subunit PurQ / glutaminase: Rhom172_2306; phosphoribosylformylglycinamidine synthase subunit PurL: Rhom172_0161.
(5) 2-(Formamido)-N1-(5'-phosphoribosyl)acetamidine <=> Aminoimidazole ribotide. ATP + 2-(Formamido)-N1-(5'-phosphoribosyl)acetamidine <=> ADP + Orthophosphate + Aminoimidazole ribotide (R04208, EC 6.3.3.1). Catalysed by phosphoribosylformylglycinamidine cyclo-ligase: Rhom172_1312.
(6) Aminoimidazole ribotide <=> 5-Carboxyamino-1-(5-phospho-D-ribosyl)imidazole. ATP + Aminoimidazole ribotide + HCO3- <=> ADP + Orthophosphate + 5-Carboxyamino-1-(5-phospho-D-ribosyl)imidazole (R07404, EC 6.3.4.18). Catalysed by 5-(carboxyamino)imidazole ribonucleotide synthase: Rhom172_1842.
(7) 5-Carboxyamino-1-(5-phospho-D-ribosyl)imidazole <=> 1-(5-Phospho-D-ribosyl)-5-amino-4-imidazolecarboxylate (R07405, EC 5.4.99.18). Catalysed by 5-(carboxyamino)imidazole ribonucleotide mutase: Rhom172_1843.
(8) 1-(5-Phospho-D-ribosyl)-5-amino-4-imidazolecarboxylate <=> 1-(5'-Phosphoribosyl)-5-amino-4-(N-succinocarboxamide)-imidazole. ATP + 1-(5-Phospho-D-ribosyl)-5-amino-4-imidazolecarboxylate + L-Aspartate <=> ADP + Orthophosphate + 1-(5'-Phosphoribosyl)-5-amino-4-(N-succinocarboxamide)-imidazole (R04591, EC 6.3.2.6). Catalysed by phosphoribosylaminoimidazole-succinocarboxamide synthase: Rhom172_1389.
(9) 1-(5'-Phosphoribosyl)-5-amino-4-(N-succinocarboxamide)-imidazole <=> 1-(5'-Phosphoribosyl)-5-amino-4-imidazolecarboxamide. 1-(5'-Phosphoribosyl)-5-amino-4-(N-succinocarboxamide)-imidazole <=> Fumarate + 1-(5'-Phosphoribosyl)-5-amino-4-imidazolecarboxamide (R04559, EC 4.3.2.2). Catalysed by adenylosuccinate lyase: Rhom172_0723.
(10) 1-(5'-Phosphoribosyl)-5-amino-4-imidazolecarboxamide <=> 1-(5'-Phosphoribosyl)-5-formamido-4-imidazolecarboxamide. 10-Formyltetrahydrofolate + 1-(5'-Phosphoribosyl)-5-amino-4-imidazolecarboxamide <=> Tetrahydrofolate + 1-(5'-Phosphoribosyl)-5-formamido-4-imidazolecarboxamide (R04560, EC 2.1.2.3). Catalysed by phosphoribosylaminoimidazolecarboxamide formyltransferase / IMP cyclohydrolase: Rhom172_0992.
(11) 1-(5'-Phosphoribosyl)-5-formamido-4-imidazolecarboxamide <=> IMP. IMP + H2O <=> 1-(5'-Phosphoribosyl)-5-formamido-4-imidazolecarboxamide (R01127, EC 3.5.4.10). Catalysed by phosphoribosylaminoimidazolecarboxamide formyltransferase / IMP cyclohydrolase: Rhom172_0992.

## Heme biosynthesis, plants and bacteria, glutamate => heme (module M00121, complete in this genome)
(1) L-Glutamate <=> L-Glutamyl-tRNA(Glu). tRNA(Glu) + L-Glutamate + ATP <=> L-Glutamyl-tRNA(Glu) + Diphosphate + AMP (R05578, EC 6.1.1.17). Catalysed by glutamyl-tRNA synthetase: Rhom172_1332.
(2) L-Glutamyl-tRNA(Glu) <=> (S)-4-Amino-5-oxopentanoate. L-Glutamyl-tRNA(Glu) + NADPH + H+ <=> (S)-4-Amino-5-oxopentanoate + tRNA(Glu) + NADP+ (R04109, EC 1.2.1.70). Catalysed by glutamyl-tRNA reductase: Rhom172_0973.
(3) (S)-4-Amino-5-oxopentanoate <=> 5-Aminolevulinate. 5-Aminolevulinate <=> (S)-4-Amino-5-oxopentanoate (R02272, EC 5.4.3.8). Catalysed by glutamate-1-semialdehyde 2,1-aminomutase: Rhom172_1614.
(4) 5-Aminolevulinate <=> Porphobilinogen. 2 5-Aminolevulinate <=> Porphobilinogen + 2 H2O (R00036, EC 4.2.1.24). Catalysed by porphobilinogen synthase: Rhom172_2076.
(5) Porphobilinogen <=> Hydroxymethylbilane. 4 Porphobilinogen + H2O <=> Hydroxymethylbilane + 4 Ammonia (R00084, EC 2.5.1.61). Catalysed by hydroxymethylbilane synthase: Rhom172_0974.
(6) Hydroxymethylbilane <=> Uroporphyrinogen III. Hydroxymethylbilane <=> Uroporphyrinogen III + H2O (R03165, EC 4.2.1.75). Catalysed by uroporphyrinogen-III synthase: Rhom172_0975.
(7) Uroporphyrinogen III <=> Coproporphyrinogen III. Uroporphyrinogen III <=> Coproporphyrinogen III + 4 CO2 (R03197, EC 4.1.1.37). Catalysed by uroporphyrinogen decarboxylase: Rhom172_1624.
(8) Coproporphyrinogen III <=> Protoporphyrinogen IX. Coproporphyrinogen III + Oxygen <=> Protoporphyrinogen IX + 2 CO2 + 2 H2O (R03220, EC 1.3.3.3). Catalysed by coproporphyrinogen III oxidase: Rhom172_1620. Alternatively: Coproporphyrinogen III + 2 S-Adenosyl-L-methionine <=> Protoporphyrinogen IX + 2 CO2 + 2 L-Methionine + 2 5'-Deoxyadenosine (R06895, EC 1.3.98.3). Catalysed by oxygen-independent coproporphyrinogen III oxidase: Rhom172_1416.
(9) Protoporphyrinogen IX <=> Protoporphyrin. Protoporphyrinogen IX + 3 Oxygen <=> Protoporphyrin + 3 Hydrogen peroxide (R03222, EC 1.3.3.4). Catalysed by protoporphyrinogen/coproporphyrinogen III oxidase: Rhom172_1120.
(10) Protoporphyrin <=> Heme. Protoporphyrin + Fe2+ <=> Heme + 2 H+ (R00310, EC 4.98.1.1). Catalysed by protoporphyrin/coproporphyrin ferrochelatase: Rhom172_1615.

## Glycolysis (Embden-Meyerhof pathway), glucose => pyruvate (module M00001, complete in this genome)
(1) alpha-D-Glucose <=> alpha-D-Glucose 6-phosphate. ATP + alpha-D-Glucose <=> ADP + alpha-D-Glucose 6-phosphate (R01786, EC 2.7.1.2). Catalysed by glucokinase: Rhom172_1096.
(2) alpha-D-Glucose 6-phosphate <=> D-Fructose 6-phosphate. Reaction R13199 (Rhom172_0033, Rhom172_1281), as in step 9 of module M00004.
(3) D-Fructose 6-phosphate <=> D-Fructose 1,6-bisphosphate. ATP + D-Fructose 6-phosphate <=> ADP + D-Fructose 1,6-bisphosphate (R00756, EC 2.7.1.11). Catalysed by 6-phosphofructokinase 1: Rhom172_2331; ATP-dependent phosphofructokinase / diphosphate-dependent phosphofructokinase: Rhom172_0277.
(4) D-Fructose 1,6-bisphosphate <=> Glycerone phosphate + D-Glyceraldehyde 3-phosphate (R01068, EC 4.1.2.13). Catalysed by fructose-bisphosphate aldolase, class I: Rhom172_0771.
(5) Glycerone phosphate <=> D-Glyceraldehyde 3-phosphate. D-Glyceraldehyde 3-phosphate <=> Glycerone phosphate (R01015, EC 5.3.1.1). Catalysed by triosephosphate isomerase (TIM): Rhom172_1534.
(6) D-Glyceraldehyde 3-phosphate <=> 3-Phospho-D-glyceroyl phosphate. D-Glyceraldehyde 3-phosphate + Orthophosphate + NAD+ <=> 3-Phospho-D-glyceroyl phosphate + NADH + H+ (R01061, EC 1.2.1.12). Catalysed by glyceraldehyde 3-phosphate dehydrogenase (phosphorylating): Rhom172_1755.
(7) 3-Phospho-D-glyceroyl phosphate <=> 3-Phospho-D-glycerate. ATP + 3-Phospho-D-glycerate <=> ADP + 3-Phospho-D-glyceroyl phosphate (R01512, EC 2.7.2.3). Catalysed by phosphoglycerate kinase: Rhom172_1756.
(8) 3-Phospho-D-glycerate <=> 2-Phospho-D-glycerate. 2-Phospho-D-glycerate <=> 3-Phospho-D-glycerate (R01518, EC 5.4.2.12). Catalysed by 2,3-bisphosphoglycerate-independent phosphoglycerate mutase: Rhom172_1792.
(9) 2-Phospho-D-glycerate <=> Phosphoenolpyruvate. 2-Phospho-D-glycerate <=> Phosphoenolpyruvate + H2O (R00658, EC 4.2.1.11). Catalysed by enolase 1/2/3: Rhom172_1098.
(10) Phosphoenolpyruvate <=> Pyruvate. ATP + Pyruvate <=> ADP + Phosphoenolpyruvate (R00200, EC 2.7.1.40). Catalysed by pyruvate kinase: Rhom172_2049.

## Deoxyribonucleotide biosynthesis, ADP/GDP/CDP/UDP => dATP/dGTP/dCTP/dUTP (module M00053, complete in this genome)
(1) ADP <=> dADP. dADP + Thioredoxin disulfide + H2O <=> Thioredoxin + ADP (R02017, EC 1.17.4.1). Catalysed by ribonucleoside-diphosphate reductase alpha chain: Rhom172_0334, Rhom172_0426, Rhom172_2551; ribonucleoside-diphosphate reductase beta chain: Rhom172_0425.
(2) dADP <=> dATP. ATP + dADP <=> ADP + dATP (R01137, EC 2.7.4.6). Catalysed by nucleoside-diphosphate kinase: Rhom172_0659.
(3) New starting compound: GDP <=> dGDP. dGDP + Thioredoxin disulfide + H2O <=> GDP + Thioredoxin (R02019, EC 1.17.4.1). Catalysed by ribonucleoside-diphosphate reductase alpha chain: Rhom172_0334, Rhom172_0426, Rhom172_2551; ribonucleoside-diphosphate reductase beta chain: Rhom172_0425.
(4) dGDP <=> dGTP. ATP + dGDP <=> ADP + dGTP (R01857, EC 2.7.4.6). Catalysed by nucleoside-diphosphate kinase: Rhom172_0659.
(5) New starting compound: CDP <=> dCDP. dCDP + Thioredoxin disulfide + H2O <=> Thioredoxin + CDP (R02024, EC 1.17.4.1). Catalysed by ribonucleoside-diphosphate reductase alpha chain: Rhom172_0334, Rhom172_0426, Rhom172_2551; ribonucleoside-diphosphate reductase beta chain: Rhom172_0425.
(6) dCDP <=> dCTP. ATP + dCDP <=> ADP + dCTP (R02326, EC 2.7.4.6). Catalysed by nucleoside-diphosphate kinase: Rhom172_0659.
(7) New starting compound: UDP <=> dUDP. dUDP + Thioredoxin disulfide + H2O <=> Thioredoxin + UDP (R02018, EC 1.17.4.1). Catalysed by ribonucleoside-diphosphate reductase alpha chain: Rhom172_0334, Rhom172_0426, Rhom172_2551; ribonucleoside-diphosphate reductase beta chain: Rhom172_0425.
(8) dUDP <=> dUTP. ATP + dUDP <=> ADP + dUTP (R02331, EC 2.7.4.6). Catalysed by nucleoside-diphosphate kinase: Rhom172_0659.

## Gluconeogenesis, oxaloacetate => fructose-6P (module M00003, complete in this genome)
(1) Oxaloacetate <=> Phosphoenolpyruvate. ATP + Oxaloacetate <=> ADP + Phosphoenolpyruvate + CO2 (R00341, EC 4.1.1.49). Catalysed by phosphoenolpyruvate carboxykinase (ATP): Rhom172_1616.
(2) Phosphoenolpyruvate <=> 2-Phospho-D-glycerate. Reaction R00658 (Rhom172_1098), as in step 9 of module M00001.
(3) 2-Phospho-D-glycerate <=> 3-Phospho-D-glycerate. Reaction R01518 (Rhom172_1792), as in step 8 of module M00001.
(4) 3-Phospho-D-glycerate <=> 3-Phospho-D-glyceroyl phosphate. Reaction R01512 (Rhom172_1756), as in step 7 of module M00001.
(5) 3-Phospho-D-glyceroyl phosphate <=> D-Glyceraldehyde 3-phosphate. Reaction R01061 (Rhom172_1755), as in step 6 of module M00001.
(6) D-Glyceraldehyde 3-phosphate <=> Glycerone phosphate. Reaction R01015 (Rhom172_1534), as in step 5 of module M00001.
